A KEGG organism pathway
Organism: Bradyrhizobium sp. BWC-3-1
Genes are placed on KEGG's reference pathway by orthology. The organism may not use every step.
Only part of this genome's gene assignments is listed here.

## Reactions
* Urea => CO2. Urea + H2O <=> CO2 + 2 Ammonia (R00131, EC 3.5.1.5). Catalysed by urease subunit alpha: ureC (RX329_38775).
* Urea-1-carboxylate => CO2. Urea-1-carboxylate + H2O <=> 2 CO2 + 2 Ammonia (R00005, EC 3.5.1.54). Catalysed by allophanate hydrolase: atzF (RX329_15430), atzF (RX329_40710).
* Urea => HCO3-. Urea + 2 H2O <=> HCO3- + 2 Ammonia (R13420, EC 3.5.1.5). Catalysed by urease subunit alpha: ureC.

Name of this pathway: Atrazine degradation - Bradyrhizobium sp. BWC-3-1
KEGG pathway brah00791
Class: Metabolism > Xenobiotics biodegradation and metabolism
